# Glycine, serine and threonine metabolism - Staphylococcus epidermidis ATCC 12228
KEGG pathway sep00260
Organism: Staphylococcus epidermidis ATCC 12228 (Prokaryotes > Bacteria > Bacilli > Staphylococcus)
Derived from the reference map by orthology, which does not show that the pathway is active here.
Class: Metabolism > Amino acid metabolism

Serine is derived from 3-phospho-D-glycerate, an intermediate of glycolysis, and glycine is derived from serine. Threonine is an essential amino acid, which animals cannot synthesize. In bacteria and plants, threonine is derived from aspartate.

Threonine biosynthesis, aspartate => homoserine => threonine (module M00018, complete in this genome):
1) L-Aspartate => 4-Phospho-L-aspartate. ATP + L-Aspartate <=> ADP + 4-Phospho-L-aspartate (R00480, EC 2.7.2.4). Catalysed by aspartate kinase: SE_1008, SE_1073.
2) 4-Phospho-L-aspartate => L-Aspartate 4-semialdehyde. L-Aspartate 4-semialdehyde + Orthophosphate + NADP+ <=> 4-Phospho-L-aspartate + NADPH + H+ (R02291, EC 1.2.1.11). Catalysed by aspartate-semialdehyde dehydrogenase: SE_1074.
3) L-Aspartate 4-semialdehyde <=> L-Homoserine. L-Homoserine + NAD+ <=> L-Aspartate 4-semialdehyde + NADH + H+ (R01773, EC 1.1.1.3). Catalysed by homoserine dehydrogenase: SE_1009. Alternatively: L-Homoserine + NADP+ <=> L-Aspartate 4-semialdehyde + NADPH + H+ (R01775, EC 1.1.1.3). Catalysed by homoserine dehydrogenase: SE_1009.
4) L-Homoserine => O-Phospho-L-homoserine. ATP + L-Homoserine <=> ADP + O-Phospho-L-homoserine (R01771, EC 2.7.1.39). Catalysed by homoserine kinase: SE_1011.
5) O-Phospho-L-homoserine => L-Threonine. O-Phospho-L-homoserine + H2O <=> L-Threonine + Orthophosphate (R01466, EC 4.2.3.1). Catalysed by threonine synthase: SE_1010.

Betaine biosynthesis, choline => betaine (module M00555, complete in this genome):
1) Choline => Betaine aldehyde. Choline + Acceptor <=> Betaine aldehyde + Reduced acceptor (R01025, EC 1.1.99.1). Catalysed by choline dehydrogenase: SE_2165.
2) Betaine aldehyde => Betaine. Betaine aldehyde + NAD+ + H2O <=> Betaine + NADH + 2 H+ (R02565, EC 1.2.1.8). Catalysed by betaine-aldehyde dehydrogenase: SE_2166. Alternatively: Betaine aldehyde + NADP+ + H2O <=> Betaine + NADPH + 2 H+ (R02566, EC 1.2.1.8). Catalysed by betaine-aldehyde dehydrogenase: SE_2166.

Glycine cleavage system (module M00621, complete in this genome):
1) Glycine + Lipoylprotein <=> [Protein]-S8-aminomethyldihydrolipoyllysine + CO2 (R03425, EC 1.4.4.2). Catalysed by glycine cleavage system P protein (glycine dehydrogenase) subunit 1: SE_1221; glycine cleavage system P protein (glycine dehydrogenase) subunit 2: SE_1220.
2) [Protein]-S8-aminomethyldihydrolipoyllysine + Tetrahydrofolate <=> Dihydrolipoylprotein + 5,10-Methylenetetrahydrofolate + Ammonia (R04125, EC 2.1.2.10). Catalysed by glycine cleavage system T protein (aminomethyltransferase): SE_1222.
3) Dihydrolipoylprotein => Lipoylprotein. Dihydrolipoylprotein + NAD+ <=> Lipoylprotein + NADH + H+ (R03815, EC 1.8.1.4). Catalysed by dihydrolipoyl dehydrogenase: SE_1199, SE_0077, SE_0253, SE_0794.
4) From the substrate of step 2: Glycine + Tetrahydrofolate => Ammonia + 5,10-Methylenetetrahydrofolate. Glycine + Tetrahydrofolate + NAD+ <=> 5,10-Methylenetetrahydrofolate + Ammonia + CO2 + NADH + H+ (R01221, EC 1.4.1.27). Catalysed by glycine cleavage system P protein (glycine dehydrogenase) subunit 1: SE_1221; glycine cleavage system P protein (glycine dehydrogenase) subunit 2: SE_1220; dihydrolipoyl dehydrogenase: SE_1199, SE_0077, SE_0253, SE_0794; glycine cleavage system T protein (aminomethyltransferase): SE_1222; glycine cleavage system H protein: SE_0596.

Further reactions:
- Glycine <=> L-Serine. 5,10-Methylenetetrahydrofolate + Glycine + H2O <=> Tetrahydrofolate + L-Serine (R00945, EC 2.1.2.1). Catalysed by glycine hydroxymethyltransferase: SE_1710.
- L-Serine => Pyruvate. L-Serine <=> Pyruvate + Ammonia (R00220, EC 4.3.1.17, 4.3.1.19). Catalysed by L-serine dehydratase: SE_2080, SE_2081; threonine dehydratase: SE_1662.
- 3-Phospho-D-glycerate <=> 3-Phosphonooxypyruvate. 3-Phospho-D-glycerate + NAD+ <=> 3-Phosphonooxypyruvate + NADH + H+ (R01513, EC 1.1.1.95). Catalysed by D-3-phosphoglycerate dehydrogenase / 2-oxoglutarate reductase: SE_1401.
- L-Cystathionine <=> L-Cysteine. L-Cystathionine + H2O <=> L-Cysteine + Ammonia + 2-Oxobutanoate (R01001, EC 4.4.1.1). Catalysed by cystathionine gamma-lyase / homocysteine desulfhydrase: SE_2323.
- L-Threonine <=> Glycine. L-Threonine <=> Glycine + Acetaldehyde (R00751, EC 4.1.2.48). Catalysed by threonine aldolase: SE_0995.
- Glycine <=> L-Allothreonine. L-Allothreonine <=> Glycine + Acetaldehyde (R06171, EC 4.1.2.48). Catalysed by threonine aldolase: SE_0995.
- L-Threonine => 2-Oxobutanoate. L-Threonine <=> 2-Oxobutanoate + Ammonia (R00996, EC 4.3.1.19). Catalysed by threonine dehydratase: SE_1662.
- L-Serine => L-Tryptophan. L-Serine + Indoleglycerol phosphate <=> L-Tryptophan + D-Glyceraldehyde 3-phosphate + H2O (R02722, EC 4.2.1.20). Catalysed by tryptophan synthase alpha chain: SE_1054; tryptophan synthase beta chain: SE_1053.
- D-Glycerate => 2-Phospho-D-glycerate. D-Glycerate + ATP <=> 2-Phospho-D-glycerate + ADP (R08572, EC 2.7.1.165). Catalysed by glycerate 2-kinase: SE_1999, SE_0524.
- 2-Phospho-D-glycerate <=> 3-Phospho-D-glycerate (R01518, EC 5.4.2.11, 5.4.2.12). Catalysed by 2,3-bisphosphoglycerate-dependent phosphoglycerate mutase: SE_1995, SE_2364; 2,3-bisphosphoglycerate-independent phosphoglycerate mutase: SE_0560.

Modules complete in this genome:
- Threonine biosynthesis, aspartate => homoserine => threonine (M00018)
- Betaine biosynthesis, choline => betaine (M00555)
- Glycine cleavage system (M00621)
